One subsystem of 1316254.3 (emmamglass/PATHGENN), a genome-scale metabolic model of Veillonella parvula HSIVP1: 7 reactions and 17 genes.
The model file names no subsystems; reactions are grouped by the subsystem or pathway that their identifiers have in BiGG, VMH, KEGG or MetaCyc, so a group may be only a fragment of its pathway.
The model names genes by KEGG entries, such as mkn:MKAN_27165. These are probably homologs, not this organism's own genes.

1. Hydrogen selenide:NADP+ oxidoreductase, EC 1.8.1.-, 1.8.1.9
   Selenite + 3 NADPH + 4 H+ <=> Selenide + 3 H2O + 3 NADP  (cytosol)
   Genes: mkn:MKAN_27165 or tfa:BW733_11380

2. Selenide,Water Dikinase, EC 2.7.9.3
   H2O + ATP + Selenide <=> Selenophosphate + Phosphate + AMP + H+  (cytosol)
   Genes: vpr:Vpar_0318

3. methaneselenol:NADP+ oxidoreductase, EC 1.8.1.9
   Methylselenic acid + 2 NADPH + 3 H+ <=> Methaneselenol + 2 H2O + 2 NADP  (cytosol)
   Genes: mkn:MKAN_27165 or tfa:BW733_11380

4. ATP:selenate adenylyltransferase, EC 2.7.7.4
   Selenate + ATP <=> PPi + Adenylylselenate  (cytosol)
   Genes: bob:GN304_01215 or gur:Gura_3828 or bbt:BBta_6984 or rop:ROP_09870 or gao:A2G06_08380 or bgz:XH91_06245

5. O-phosphorylhomoserine phosphate-lyase (adding selenocysteine), EC 2.5.1.48
   Selenocysteine + O-Phosphorylhomoserine <=> Phosphate + Selenocystathionine  (cytosol)
   Genes: vpr:Vpar_0266 or mcb:Mycch_4083

6. Selenocystathionine L-homocysteine-lyase (deaminating), EC 4.4.1.8
   Selenocystathionine + H2O <=> Selenohomocysteine + NH3 + Pyruvate  (cytosol)
   Genes: vdn:NCTC11831_01883 or vpr:Vpar_0267

7. 5-methyltetrahydropteroyltri-L-glutamate:L-selenohomocysteine Se-methyltransferase, EC 2.1.1.13, 2.1.1.14
   5-Methyltetrahydropteroyltri-L-glutamate + Selenohomocysteine <=> Tetrahydropteroyltri-L-glutamate + Selenomethionine  (cytosol)
   Genes: vpr:Vpar_1850 or vpr:Vpar_0623 or daa:AKL17_2636 or eel:EUBELI_01383

Subsystem: Selenocompound metabolism